Nucleotide excision repair - Corallococcus macrosporus DSM 14697
KEGG pathway mmas03420
Organism: Corallococcus macrosporus DSM 14697 (Prokaryotes > Bacteria > Myxococcota > Corallococcus)
Genes are placed on KEGG's reference pathway by orthology. The organism may not use every step.
Class: Genetic Information Processing > Replication and repair

## Genes
* MYMAC_001037: transcription-repair coupling factor [K03723; EC 5.6.2.4]
* MYMAC_002353: excinuclease ABC subunit A [K03701]
* MYMAC_003396: excinuclease ABC subunit A [K03701]
* MYMAC_002569: excinuclease ABC subunit A [K03701]
* MYMAC_002593: excinuclease ABC subunit B [K03702]
* MYMAC_005912: nuclease [K03703]
* MYMAC_002594: excinuclease ABC subunit C [K03703]
* MYMAC_002047: helicase UvrD [K03657; EC 5.6.2.4]
* MYMAC_001633: ATPase AAA [K03657; EC 5.6.2.4]
* MYMAC_003413: ATP-dependent DNA helicase [K03657; EC 5.6.2.4]
* MYMAC_005283: DNA helicase [K03657; EC 5.6.2.4]
* MYMAC_003054: DNA polymerase I [K02335; EC 2.7.7.7]
* MYMAC_005433: DNA ligase (NAD(+)) LigA [K01972; EC 6.5.1.2]
